One subsystem of Mus musculus (SchroederLabWSU/ecMMU1868-TPS), a genome-scale metabolic model of Mus musculus: 217 reactions and 53 genes (part 1 of 2).

1. Glutathione Peroxidase
   5(S)-Hydroperoxyeicosatetraenoic Acid + 2 Reduced Glutathione -> 5-Hydroxyeicosatetraenoate + Glutathione Disulfide (Oxidized Glutathione) + Water  (cytoplasm)
   Genes: Gpx7

2. Arachidonate 5-Lipoxygenase
   2 5-Hydroxyeicosatetraenoate + Oxygen -> 2 5,15-Dihydroxyeicosatetraenoic Acid  (cytoplasm)
   MetaNetX MNXR143346

3. Carbonyl Reductase (NADPH)
   5-Hydroxyeicosatetraenoate + Nicotinamide Adenine Dinucleotide Phosphate -> 5-Oxo-(6E,8Z,11Z,14Z)-Eicosatetraenoic Acid + Proton + Nicotinamide Adenine Dinucleotide Phosphate - Reduced  (cytoplasm)
   Genes: Cbr3
   MetaNetX MNXR143347

4. HMR 0979
   2 5-Oxo-(6E,8Z,11Z,14Z)-Eicosatetraenoic Acid + Oxygen -> 2 5-Oxo-6-Trans-Leukotriene B4  (cytoplasm)

5. HMR 0979 (reversible)
   2 5-Oxo-6-Trans-Leukotriene B4 -> 2 5-Oxo-(6E,8Z,11Z,14Z)-Eicosatetraenoic Acid + Oxygen  (cytoplasm)

6. Carbonyl Reductase (NADPH) (reversible)
   5-Oxo-(6E,8Z,11Z,14Z)-Eicosatetraenoic Acid + Proton + Nicotinamide Adenine Dinucleotide Phosphate - Reduced -> 5,12-Dihydroxy-6,8,10,14-Eicosatetraenoic Acid + Nicotinamide Adenine Dinucleotide Phosphate  (cytoplasm)
   Genes: Dhrs4

7. Carbonyl Reductase (NADPH)
   5,12-Dihydroxy-6,8,10,14-Eicosatetraenoic Acid + Nicotinamide Adenine Dinucleotide Phosphate -> 5-Oxo-(6E,8Z,11Z,14Z)-Eicosatetraenoic Acid + Proton + Nicotinamide Adenine Dinucleotide Phosphate - Reduced  (cytoplasm)
   Genes: Dhrs4

8. Carbonyl Reductase (NADPH) (reversible)
   5-Oxo-(6E,8Z,11Z,14Z)-Eicosatetraenoic Acid + Proton + Nicotinamide Adenine Dinucleotide Phosphate - Reduced -> 5,12-Dihydroxy-6,8,10,14-Eicosatetraenoic Acid + Nicotinamide Adenine Dinucleotide Phosphate  (cytoplasm)
   Genes: Cbr1

9. Carbonyl Reductase (NADPH)
   5,12-Dihydroxy-6,8,10,14-Eicosatetraenoic Acid + Nicotinamide Adenine Dinucleotide Phosphate -> 5-Oxo-(6E,8Z,11Z,14Z)-Eicosatetraenoic Acid + Proton + Nicotinamide Adenine Dinucleotide Phosphate - Reduced  (cytoplasm)
   Genes: Cbr1

10. Carbonyl Reductase (NADPH) (reversible)
   5-Oxo-(6E,8Z,11Z,14Z)-Eicosatetraenoic Acid + Proton + Nicotinamide Adenine Dinucleotide Phosphate - Reduced -> 5,12-Dihydroxy-6,8,10,14-Eicosatetraenoic Acid + Nicotinamide Adenine Dinucleotide Phosphate  (cytoplasm)
   Genes: Cbr3

11. Carbonyl Reductase (NADPH)
   5,12-Dihydroxy-6,8,10,14-Eicosatetraenoic Acid + Nicotinamide Adenine Dinucleotide Phosphate -> 5-Oxo-(6E,8Z,11Z,14Z)-Eicosatetraenoic Acid + Proton + Nicotinamide Adenine Dinucleotide Phosphate - Reduced  (cytoplasm)
   Genes: Cbr3

12. Carbonyl Reductase (NADPH) (reversible)
   5-Oxo-(6E,8Z,11Z,14Z)-Eicosatetraenoic Acid + Proton + Nicotinamide Adenine Dinucleotide Phosphate - Reduced -> 5-Hydroxyeicosatetraenoate + Nicotinamide Adenine Dinucleotide Phosphate  (cytoplasm)
   Genes: Cbr3
   MetaNetX MNXR143347

13. Carbonyl Reductase (NADPH)
   5-Hydroxyeicosatetraenoate + Nicotinamide Adenine Dinucleotide Phosphate -> 5-Oxo-(6E,8Z,11Z,14Z)-Eicosatetraenoic Acid + Proton + Nicotinamide Adenine Dinucleotide Phosphate - Reduced  (cytoplasm)
   Genes: Cbr1
   MetaNetX MNXR143347

14. Carbonyl Reductase (NADPH) (reversible)
   5-Oxo-(6E,8Z,11Z,14Z)-Eicosatetraenoic Acid + Proton + Nicotinamide Adenine Dinucleotide Phosphate - Reduced -> 5-Hydroxyeicosatetraenoate + Nicotinamide Adenine Dinucleotide Phosphate  (cytoplasm)
   Genes: Cbr1
   MetaNetX MNXR143347

15. Arachidonate 12-Lipoxygenase
   2 5-Hydroxyeicosatetraenoate + Oxygen -> 2 Leukotriene B4  (cytoplasm)
   Genes: Alox12
   MetaNetX MNXR143354

16. Carbonyl Reductase (NADPH)
   Leukotriene B4 + Nicotinamide Adenine Dinucleotide Phosphate -> 5-Oxo-12(S)-Hydroxy-Eicosa-6E,8Z,10E,14Z-Tetraenoate + Proton + Nicotinamide Adenine Dinucleotide Phosphate - Reduced  (cytoplasm)
   Genes: Cbr3
   MetaNetX MNXR103916

17. Carbonyl Reductase (NADPH) (reversible)
   5-Oxo-12(S)-Hydroxy-Eicosa-6E,8Z,10E,14Z-Tetraenoate + Proton + Nicotinamide Adenine Dinucleotide Phosphate - Reduced -> Leukotriene B4 + Nicotinamide Adenine Dinucleotide Phosphate  (cytoplasm)
   Genes: Cbr3
   MetaNetX MNXR103916

18. Carbonyl Reductase (NADPH)
   Leukotriene B4 + Nicotinamide Adenine Dinucleotide Phosphate -> 5-Oxo-12(S)-Hydroxy-Eicosa-6E,8Z,10E,14Z-Tetraenoate + Proton + Nicotinamide Adenine Dinucleotide Phosphate - Reduced  (cytoplasm)
   Genes: Cbr1
   MetaNetX MNXR103916

19. Carbonyl Reductase (NADPH) (reversible)
   5-Oxo-12(S)-Hydroxy-Eicosa-6E,8Z,10E,14Z-Tetraenoate + Proton + Nicotinamide Adenine Dinucleotide Phosphate - Reduced -> Leukotriene B4 + Nicotinamide Adenine Dinucleotide Phosphate  (cytoplasm)
   Genes: Cbr1
   MetaNetX MNXR103916

20. Arachidonate 12-Lipoxygenase
   2 5-Oxo-(6E,8Z,11Z,14Z)-Eicosatetraenoic Acid + Oxygen -> 2 5-Oxo-12(S)-Hydroxy-Eicosa-6E,8Z,10E,14Z-Tetraenoate  (cytoplasm)
   Genes: Alox12
   MetaNetX MNXR103949

21. Leukotriene-B4 20-Monooxygenase
   5,12-Dihydroxy-6,8,10,14-Eicosatetraenoic Acid + 2 Proton + 2 Nicotinamide Adenine Dinucleotide Phosphate - Reduced + 2 Oxygen -> 5,12,20-Trihete + 2 Water + 2 Nicotinamide Adenine Dinucleotide Phosphate  (cytoplasm)
   Genes: Cyp4f40

22. Leukotriene-B4 20-Monooxygenase
   5,12-Dihydroxy-6,8,10,14-Eicosatetraenoic Acid + 2 Proton + 2 Nicotinamide Adenine Dinucleotide Phosphate - Reduced + 2 Oxygen -> 5,12,20-Trihete + 2 Water + 2 Nicotinamide Adenine Dinucleotide Phosphate  (cytoplasm)
   Genes: Cyp4f39

23. Leukotriene-B4 20-Monooxygenase
   5,12-Dihydroxy-6,8,10,14-Eicosatetraenoic Acid + 2 Proton + 2 Nicotinamide Adenine Dinucleotide Phosphate - Reduced + 2 Oxygen -> 5,12,20-Trihete + 2 Water + 2 Nicotinamide Adenine Dinucleotide Phosphate  (cytoplasm)
   Genes: Cyp4f18

24. Leukotriene-B4 20-Monooxygenase
   5,12-Dihydroxy-6,8,10,14-Eicosatetraenoic Acid + 2 Proton + 2 Nicotinamide Adenine Dinucleotide Phosphate - Reduced + 2 Oxygen -> 5,12,20-Trihete + 2 Water + 2 Nicotinamide Adenine Dinucleotide Phosphate  (cytoplasm)
   Genes: Cyp4f15

25. Leukotriene-B4 20-Monooxygenase
   5,12-Dihydroxy-6,8,10,14-Eicosatetraenoic Acid + 2 Proton + 2 Nicotinamide Adenine Dinucleotide Phosphate - Reduced + 2 Oxygen -> 5,12,20-Trihete + 2 Water + 2 Nicotinamide Adenine Dinucleotide Phosphate  (cytoplasm)
   Genes: Cyp4f13

26. Glutathione Peroxidase
   5(S)-Hydroperoxyeicosatetraenoic Acid + 2 Reduced Glutathione -> 5-Hydroxyeicosatetraenoate + Glutathione Disulfide (Oxidized Glutathione) + Water  (cytoplasm)
   Genes: Prdx6

27. Glutathione Peroxidase
   5(S)-Hydroperoxyeicosatetraenoic Acid + 2 Reduced Glutathione -> 5-Hydroxyeicosatetraenoate + Glutathione Disulfide (Oxidized Glutathione) + Water  (cytoplasm)
   Genes: Gpx8

28. Glutathione Peroxidase
   5(S)-Hydroperoxyeicosatetraenoic Acid + 2 Reduced Glutathione -> 5-Hydroxyeicosatetraenoate + Glutathione Disulfide (Oxidized Glutathione) + Water  (cytoplasm)
   Genes: Gpx4

29. Glutathione Peroxidase
   5(S)-Hydroperoxyeicosatetraenoic Acid + 2 Reduced Glutathione -> 5-Hydroxyeicosatetraenoate + Glutathione Disulfide (Oxidized Glutathione) + Water  (cytoplasm)
   Genes: Gpx2

30. Glutathione Peroxidase
   5(S)-Hydroperoxyeicosatetraenoic Acid + 2 Reduced Glutathione -> 5-Hydroxyeicosatetraenoate + Glutathione Disulfide (Oxidized Glutathione) + Water  (cytoplasm)
   Genes: Gpx6

31. Glutathione Peroxidase
   5(S)-Hydroperoxyeicosatetraenoic Acid + 2 Reduced Glutathione -> 5-Hydroxyeicosatetraenoate + Glutathione Disulfide (Oxidized Glutathione) + Water  (cytoplasm)
   Genes: Gpx3

32. Glutathione Peroxidase
   5(S)-Hydroperoxyeicosatetraenoic Acid + 2 Reduced Glutathione -> 5-Hydroxyeicosatetraenoate + Glutathione Disulfide (Oxidized Glutathione) + Water  (cytoplasm)
   Genes: Gpx5

33. Glutathione Peroxidase
   5(S)-Hydroperoxyeicosatetraenoic Acid + 2 Reduced Glutathione -> 5-Hydroxyeicosatetraenoate + Glutathione Disulfide (Oxidized Glutathione) + Water  (cytoplasm)
   Genes: Gpx1

34. Glutathione Peroxidase
   5(S)-Hydroperoxyeicosatetraenoic Acid + 2 Reduced Glutathione -> 5-Hydroxyeicosatetraenoate + Glutathione Disulfide (Oxidized Glutathione) + Water  (mitochondrion)
   Genes: Gpx7

35. Carbonyl Reductase (NADPH)
   5-Hydroxyeicosatetraenoate + Nicotinamide Adenine Dinucleotide Phosphate -> 5-Oxo-(6E,8Z,11Z,14Z)-Eicosatetraenoic Acid + Proton + Nicotinamide Adenine Dinucleotide Phosphate - Reduced  (mitochondrion)
   Genes: Dhrs4
   MetaNetX MNXR143347

36. Carbonyl Reductase (NADPH) (reversible)
   5-Oxo-(6E,8Z,11Z,14Z)-Eicosatetraenoic Acid + Proton + Nicotinamide Adenine Dinucleotide Phosphate - Reduced -> 5-Hydroxyeicosatetraenoate + Nicotinamide Adenine Dinucleotide Phosphate  (mitochondrion)
   Genes: Dhrs4
   MetaNetX MNXR143347

37. Arachidonate 12-Lipoxygenase
   2 5-Hydroxyeicosatetraenoate + Oxygen -> 2 Leukotriene B4  (mitochondrion)
   MetaNetX MNXR143354

38. Carbonyl Reductase (NADPH)
   Leukotriene B4 + Nicotinamide Adenine Dinucleotide Phosphate -> 5-Oxo-12(S)-Hydroxy-Eicosa-6E,8Z,10E,14Z-Tetraenoate + Proton + Nicotinamide Adenine Dinucleotide Phosphate - Reduced  (mitochondrion)
   Genes: Dhrs4
   MetaNetX MNXR103916

39. Carbonyl Reductase (NADPH) (reversible)
   5-Oxo-12(S)-Hydroxy-Eicosa-6E,8Z,10E,14Z-Tetraenoate + Proton + Nicotinamide Adenine Dinucleotide Phosphate - Reduced -> Leukotriene B4 + Nicotinamide Adenine Dinucleotide Phosphate  (mitochondrion)
   Genes: Dhrs4
   MetaNetX MNXR103916

40. Arachidonate 12-Lipoxygenase
   2 5-Oxo-(6E,8Z,11Z,14Z)-Eicosatetraenoic Acid + Oxygen -> 2 5-Oxo-12(S)-Hydroxy-Eicosa-6E,8Z,10E,14Z-Tetraenoate  (mitochondrion)
   MetaNetX MNXR103949

41. Glutathione Peroxidase
   5(S)-Hydroperoxyeicosatetraenoic Acid + 2 Reduced Glutathione -> 5-Hydroxyeicosatetraenoate + Glutathione Disulfide (Oxidized Glutathione) + Water  (mitochondrion)
   Genes: Prdx6

42. Glutathione Peroxidase
   5(S)-Hydroperoxyeicosatetraenoic Acid + 2 Reduced Glutathione -> 5-Hydroxyeicosatetraenoate + Glutathione Disulfide (Oxidized Glutathione) + Water  (mitochondrion)
   Genes: Gpx8

43. Glutathione Peroxidase
   5(S)-Hydroperoxyeicosatetraenoic Acid + 2 Reduced Glutathione -> 5-Hydroxyeicosatetraenoate + Glutathione Disulfide (Oxidized Glutathione) + Water  (mitochondrion)
   Genes: Gpx4

44. Glutathione Peroxidase
   5(S)-Hydroperoxyeicosatetraenoic Acid + 2 Reduced Glutathione -> 5-Hydroxyeicosatetraenoate + Glutathione Disulfide (Oxidized Glutathione) + Water  (mitochondrion)
   Genes: Gpx2

45. Glutathione Peroxidase
   5(S)-Hydroperoxyeicosatetraenoic Acid + 2 Reduced Glutathione -> 5-Hydroxyeicosatetraenoate + Glutathione Disulfide (Oxidized Glutathione) + Water  (mitochondrion)
   Genes: Gpx6

46. Glutathione Peroxidase
   5(S)-Hydroperoxyeicosatetraenoic Acid + 2 Reduced Glutathione -> 5-Hydroxyeicosatetraenoate + Glutathione Disulfide (Oxidized Glutathione) + Water  (mitochondrion)
   Genes: Gpx3

47. Glutathione Peroxidase
   5(S)-Hydroperoxyeicosatetraenoic Acid + 2 Reduced Glutathione -> 5-Hydroxyeicosatetraenoate + Glutathione Disulfide (Oxidized Glutathione) + Water  (mitochondrion)
   Genes: Gpx5

48. Glutathione Peroxidase
   5(S)-Hydroperoxyeicosatetraenoic Acid + 2 Reduced Glutathione -> 5-Hydroxyeicosatetraenoate + Glutathione Disulfide (Oxidized Glutathione) + Water  (mitochondrion)
   Genes: Gpx1

49. Arachidonate 15-Lipoxygenase
   Arachidonate + Oxygen -> 15S-Hydroperoxyeicosatetraenoate  (nucleus)
   Genes: Alox15

50. Arachidonate 15-Lipoxygenase
   Arachidonate + Oxygen -> 15S-Hydroperoxyeicosatetraenoate  (nucleus)
   Genes: Alox8

51. Arachidonate 15-Lipoxygenase
   Arachidonate + Oxygen -> 15S-Hydroperoxyeicosatetraenoate  (endoplasmic_reticulum)
   Genes: Alox15

52. Arachidonate 15-Lipoxygenase
   Arachidonate + Oxygen -> 15S-Hydroperoxyeicosatetraenoate  (endoplasmic_reticulum)
   Genes: Alox8

53. Arachidonate 15-Lipoxygenase
   Arachidonate + Oxygen -> 15S-Hydroperoxyeicosatetraenoate  (peroxisome)
   Genes: Alox15

54. Arachidonate 15-Lipoxygenase
   Arachidonate + Oxygen -> 15S-Hydroperoxyeicosatetraenoate  (peroxisome)
   Genes: Alox8

55. Arachidonate:Oxygen 12-Oxidoreductase
   Arachidonate + Oxygen -> 12-Hydroperoxyeicosa-5,8,10,14-tetraenoate  (extracellular)
   Genes: Alox12

56. Glutathione Peroxidase
   12-Hydroperoxyeicosa-5,8,10,14-tetraenoate -> (5Z,9E,14Z)-(8Xi,11R,12S)-11,12-Epoxy-8-Hydroxyicosa-5,9,14-Trienoate  (extracellular)
   Genes: Gpx5
   MetaNetX MNXR143352

57. Glutathione Peroxidase (reversible)
   (5Z,9E,14Z)-(8Xi,11R,12S)-11,12-Epoxy-8-Hydroxyicosa-5,9,14-Trienoate -> 12-Hydroperoxyeicosa-5,8,10,14-tetraenoate  (extracellular)
   Genes: Gpx5
   MetaNetX MNXR143352

58. Glutathione Peroxidase
   12-Hydroperoxyeicosa-5,8,10,14-tetraenoate -> (5Z,9E,14Z)-(8Xi,11R,12S)-11,12-Epoxy-8-Hydroxyicosa-5,9,14-Trienoate  (extracellular)
   Genes: Gpx6
   MetaNetX MNXR143352

59. Glutathione Peroxidase (reversible)
   (5Z,9E,14Z)-(8Xi,11R,12S)-11,12-Epoxy-8-Hydroxyicosa-5,9,14-Trienoate -> 12-Hydroperoxyeicosa-5,8,10,14-tetraenoate  (extracellular)
   Genes: Gpx6
   MetaNetX MNXR143352

60. Glutathione Peroxidase
   12-Hydroperoxyeicosa-5,8,10,14-tetraenoate -> (5Z,9E,14Z)-(8Xi,11R,12S)-11,12-Epoxy-8-Hydroxyicosa-5,9,14-Trienoate  (extracellular)
   Genes: Gpx7
   MetaNetX MNXR143352

61. Glutathione Peroxidase (reversible)
   (5Z,9E,14Z)-(8Xi,11R,12S)-11,12-Epoxy-8-Hydroxyicosa-5,9,14-Trienoate -> 12-Hydroperoxyeicosa-5,8,10,14-tetraenoate  (extracellular)
   Genes: Gpx7
   MetaNetX MNXR143352

62. Glutathione Peroxidase
   12-Hydroperoxyeicosa-5,8,10,14-tetraenoate -> (5Z,9E,14Z)-(8Xi,11R,12S)-11,12-Epoxy-8-Hydroxyicosa-5,9,14-Trienoate  (extracellular)
   Genes: Gpx3
   MetaNetX MNXR143352

63. Glutathione Peroxidase (reversible)
   (5Z,9E,14Z)-(8Xi,11R,12S)-11,12-Epoxy-8-Hydroxyicosa-5,9,14-Trienoate -> 12-Hydroperoxyeicosa-5,8,10,14-tetraenoate  (extracellular)
   Genes: Gpx3
   MetaNetX MNXR143352

64. Arachidonate:Oxygen 12-Oxidoreductase
   Arachidonate + Oxygen -> 12-Hydroperoxyeicosa-5,8,10,14-tetraenoate  (endoplasmic_reticulum)
   Genes: Alox12

65. Arachidonate 12-Lipoxygenase
   12-Hydroperoxyeicosa-5,8,10,14-tetraenoate + 2 Reduced Glutathione -> 12-Hydroxyeicosatetraenoate + Glutathione Disulfide (Oxidized Glutathione) + Water  (endoplasmic_reticulum)
   Genes: Alox12

66. Arachidonate 5-Lipoxygenase
   12-Hydroxyeicosatetraenoate + Water + Nicotinamide Adenine Dinucleotide Phosphate -> Proton + Leukotriene B4 + Nicotinamide Adenine Dinucleotide Phosphate - Reduced  (endoplasmic_reticulum)
   Genes: Alox5

67. Arachidonate 5-Lipoxygenase
   2 12-Hydroxyeicosatetraenoate + Oxygen -> 2 Leukotriene B4  (endoplasmic_reticulum)
   MetaNetX MNXR103939

68. Arachidonate 12-Lipoxygenase
   12-Hydroperoxyeicosa-5,8,10,14-tetraenoate + 2 Reduced Glutathione -> 12-Hydroxyeicosatetraenoate + Glutathione Disulfide (Oxidized Glutathione) + Water  (cytoplasm)
   Genes: Alox12

69. Arachidonate 5-Lipoxygenase
   2 12-Hydroxyeicosatetraenoate + Oxygen -> 2 Leukotriene B4  (cytoplasm)
   MetaNetX MNXR103939

70. Arachidonate 5-Lipoxygenase
   Proton + Leukotriene A4 + Nicotinamide Adenine Dinucleotide Phosphate - Reduced + Oxygen -> 5(S),6(S)-Epoxy-15(S)-Hydroxy-7E,9E,11Z,13E-Eicosatetraenoic Acid Anion + Water + Nicotinamide Adenine Dinucleotide Phosphate  (cytoplasm)
   Genes: Alox12
   MetaNetX MNXR103781

71. Microsomal Epoxide Hydrolase
   5(S),6(S)-Epoxy-15(S)-Hydroxy-7E,9E,11Z,13E-Eicosatetraenoic Acid Anion + Water -> Lipoxin B4  (cytoplasm)
   Genes: Ephx2
   MetaNetX MNXR103779

72. Microsomal Epoxide Hydrolase (reversible)
   Lipoxin B4 -> 5(S),6(S)-Epoxy-15(S)-Hydroxy-7E,9E,11Z,13E-Eicosatetraenoic Acid Anion + Water  (cytoplasm)
   Genes: Ephx2
   MetaNetX MNXR103779

73. Microsomal Epoxide Hydrolase
   5(S),6(S)-Epoxy-15(S)-Hydroxy-7E,9E,11Z,13E-Eicosatetraenoic Acid Anion + Water -> Lipoxin A4  (cytoplasm)
   Genes: Ephx2
   MetaNetX MNXR103780

74. Microsomal Epoxide Hydrolase (reversible)
   Lipoxin A4 -> 5(S),6(S)-Epoxy-15(S)-Hydroxy-7E,9E,11Z,13E-Eicosatetraenoic Acid Anion + Water  (cytoplasm)
   Genes: Ephx2
   MetaNetX MNXR103780

75. Arachidonate 12-Lipoxygenase
   2 5-Hydroxyeicosatetraenoate + Oxygen -> 2 Leukotriene B4  (endoplasmic_reticulum)
   MetaNetX MNXR143354

76. Unspecific Monooxygenase
   Arachidonate + Proton + Nicotinamide Adenine Dinucleotide Phosphate - Reduced + Oxygen -> 5,6-Epoxy-8,11,14-eicosatrienoic Acid + Water + Nicotinamide Adenine Dinucleotide Phosphate  (cytoplasm)
   Genes: Cyp2d22

77. Unspecific Monooxygenase
   Arachidonate + Proton + Nicotinamide Adenine Dinucleotide Phosphate - Reduced + Oxygen -> 5,6-Epoxy-8,11,14-eicosatrienoic Acid + Water + Nicotinamide Adenine Dinucleotide Phosphate  (cytoplasm)
   Genes: Cyp19a1

78. Unspecific Monooxygenase
   Arachidonate + Proton + Nicotinamide Adenine Dinucleotide Phosphate - Reduced + Oxygen -> 5,6-Epoxy-8,11,14-eicosatrienoic Acid + Water + Nicotinamide Adenine Dinucleotide Phosphate  (cytoplasm)
   Genes: Cyp1b1

79. Unspecific Monooxygenase
   Arachidonate + Proton + Nicotinamide Adenine Dinucleotide Phosphate - Reduced + Oxygen -> 5,6-Epoxy-8,11,14-eicosatrienoic Acid + Water + Nicotinamide Adenine Dinucleotide Phosphate  (cytoplasm)
   Genes: Cyp2c66

80. Unspecific Monooxygenase
   Arachidonate + Proton + Nicotinamide Adenine Dinucleotide Phosphate - Reduced + Oxygen -> 5,6-Epoxy-8,11,14-eicosatrienoic Acid + Water + Nicotinamide Adenine Dinucleotide Phosphate  (cytoplasm)
   Genes: Cyp2c65

81. Unspecific Monooxygenase
   Arachidonate + Proton + Nicotinamide Adenine Dinucleotide Phosphate - Reduced + Oxygen -> 5,6-Epoxy-8,11,14-eicosatrienoic Acid + Water + Nicotinamide Adenine Dinucleotide Phosphate  (cytoplasm)
   Genes: Cyp2c38

82. Unspecific Monooxygenase
   Arachidonate + Proton + Nicotinamide Adenine Dinucleotide Phosphate - Reduced + Oxygen -> 5,6-Epoxy-8,11,14-eicosatrienoic Acid + Water + Nicotinamide Adenine Dinucleotide Phosphate  (cytoplasm)
   Genes: Cyp2c29

83. Unspecific Monooxygenase
   Arachidonate + Proton + Nicotinamide Adenine Dinucleotide Phosphate - Reduced + Oxygen -> 5,6-Epoxy-8,11,14-eicosatrienoic Acid + Water + Nicotinamide Adenine Dinucleotide Phosphate  (cytoplasm)
   Genes: Cyp2c39

84. Unspecific Monooxygenase
   Arachidonate + Proton + Nicotinamide Adenine Dinucleotide Phosphate - Reduced + Oxygen -> 5,6-Epoxy-8,11,14-eicosatrienoic Acid + Water + Nicotinamide Adenine Dinucleotide Phosphate  (cytoplasm)
   Genes: Cyp1a1

85. Unspecific Monooxygenase
   Arachidonate + Proton + Nicotinamide Adenine Dinucleotide Phosphate - Reduced + Oxygen -> 5,6-Epoxy-8,11,14-eicosatrienoic Acid + Water + Nicotinamide Adenine Dinucleotide Phosphate  (cytoplasm)
   Genes: Cyp1a2

86. Unspecific Monooxygenase
   Arachidonate + Proton + Nicotinamide Adenine Dinucleotide Phosphate - Reduced + Oxygen -> 5,6-Epoxy-8,11,14-eicosatrienoic Acid + Water + Nicotinamide Adenine Dinucleotide Phosphate  (cytoplasm)
   Genes: Cyp4b1

87. Unspecific Monooxygenase
   Arachidonate + Proton + Nicotinamide Adenine Dinucleotide Phosphate - Reduced + Oxygen -> 5,6-Epoxy-8,11,14-eicosatrienoic Acid + Water + Nicotinamide Adenine Dinucleotide Phosphate  (cytoplasm)
   Genes: Cyp3a41b

88. Unspecific Monooxygenase
   Arachidonate + Proton + Nicotinamide Adenine Dinucleotide Phosphate - Reduced + Oxygen -> 5,6-Epoxy-8,11,14-eicosatrienoic Acid + Water + Nicotinamide Adenine Dinucleotide Phosphate  (cytoplasm)
   Genes: Cyp2u1

89. Unspecific Monooxygenase
   Arachidonate + Proton + Nicotinamide Adenine Dinucleotide Phosphate - Reduced + Oxygen -> 5,6-Epoxy-8,11,14-eicosatrienoic Acid + Water + Nicotinamide Adenine Dinucleotide Phosphate  (cytoplasm)
   Genes: Cyp3a25

90. Unspecific Monooxygenase
   Arachidonate + Proton + Nicotinamide Adenine Dinucleotide Phosphate - Reduced + Oxygen -> 5,6-Epoxy-8,11,14-eicosatrienoic Acid + Water + Nicotinamide Adenine Dinucleotide Phosphate  (cytoplasm)
   Genes: Cyp3a13

91. Unspecific Monooxygenase
   Arachidonate + Proton + Nicotinamide Adenine Dinucleotide Phosphate - Reduced + Oxygen -> 5,6-Epoxy-8,11,14-eicosatrienoic Acid + Water + Nicotinamide Adenine Dinucleotide Phosphate  (cytoplasm)
   Genes: Cyp3a59

92. Unspecific Monooxygenase
   Arachidonate + Proton + Nicotinamide Adenine Dinucleotide Phosphate - Reduced + Oxygen -> 5,6-Epoxy-8,11,14-eicosatrienoic Acid + Water + Nicotinamide Adenine Dinucleotide Phosphate  (cytoplasm)
   Genes: Cyp3a57

93. Unspecific Monooxygenase
   Arachidonate + Proton + Nicotinamide Adenine Dinucleotide Phosphate - Reduced + Oxygen -> 5,6-Epoxy-8,11,14-eicosatrienoic Acid + Water + Nicotinamide Adenine Dinucleotide Phosphate  (cytoplasm)
   Genes: Cyp2s1

94. Unspecific Monooxygenase
   Arachidonate + Proton + Nicotinamide Adenine Dinucleotide Phosphate - Reduced + Oxygen -> 5,6-Epoxy-8,11,14-eicosatrienoic Acid + Water + Nicotinamide Adenine Dinucleotide Phosphate  (cytoplasm)
   Genes: Cyp4f40

95. Unspecific Monooxygenase
   Arachidonate + Proton + Nicotinamide Adenine Dinucleotide Phosphate - Reduced + Oxygen -> 5,6-Epoxy-8,11,14-eicosatrienoic Acid + Water + Nicotinamide Adenine Dinucleotide Phosphate  (cytoplasm)
   Genes: Cyp4f14

96. Unspecific Monooxygenase
   Arachidonate + Proton + Nicotinamide Adenine Dinucleotide Phosphate - Reduced + Oxygen -> 5,6-Epoxy-8,11,14-eicosatrienoic Acid + Water + Nicotinamide Adenine Dinucleotide Phosphate  (cytoplasm)
   Genes: Cyp4x1

97. Unspecific Monooxygenase
   Arachidonate + Proton + Nicotinamide Adenine Dinucleotide Phosphate - Reduced + Oxygen -> 5,6-Epoxy-8,11,14-eicosatrienoic Acid + Water + Nicotinamide Adenine Dinucleotide Phosphate  (cytoplasm)
   Genes: Cyp4f15

98. Unspecific Monooxygenase
   Arachidonate + Proton + Nicotinamide Adenine Dinucleotide Phosphate - Reduced + Oxygen -> 5,6-Epoxy-8,11,14-eicosatrienoic Acid + Water + Nicotinamide Adenine Dinucleotide Phosphate  (cytoplasm)
   Genes: Cyp3a11

99. Unspecific Monooxygenase
   Arachidonate + Proton + Nicotinamide Adenine Dinucleotide Phosphate - Reduced + Oxygen -> 5,6-Epoxy-8,11,14-eicosatrienoic Acid + Water + Nicotinamide Adenine Dinucleotide Phosphate  (cytoplasm)
   Genes: Cyp2b10

100. Unspecific Monooxygenase
   Arachidonate + Proton + Nicotinamide Adenine Dinucleotide Phosphate - Reduced + Oxygen -> 5,6-Epoxy-8,11,14-eicosatrienoic Acid + Water + Nicotinamide Adenine Dinucleotide Phosphate  (cytoplasm)
   Genes: Cyp2f2

101. Unspecific Monooxygenase
   Arachidonate + Proton + Nicotinamide Adenine Dinucleotide Phosphate - Reduced + Oxygen -> 5,6-Epoxy-8,11,14-eicosatrienoic Acid + Water + Nicotinamide Adenine Dinucleotide Phosphate  (cytoplasm)
   Genes: Cyp2a4

102. Unspecific Monooxygenase
   Arachidonate + Proton + Nicotinamide Adenine Dinucleotide Phosphate - Reduced + Oxygen -> 5,6-Epoxy-8,11,14-eicosatrienoic Acid + Water + Nicotinamide Adenine Dinucleotide Phosphate  (cytoplasm)
   Genes: Cyp2a5

103. Unspecific Monooxygenase
   Arachidonate + Proton + Nicotinamide Adenine Dinucleotide Phosphate - Reduced + Oxygen -> 5,6-Epoxy-8,11,14-eicosatrienoic Acid + Water + Nicotinamide Adenine Dinucleotide Phosphate  (cytoplasm)
   Genes: Cyp3a41a

104. Unspecific Monooxygenase
   Arachidonate + Proton + Nicotinamide Adenine Dinucleotide Phosphate - Reduced + Oxygen -> 5,6-Epoxy-8,11,14-eicosatrienoic Acid + Water + Nicotinamide Adenine Dinucleotide Phosphate  (cytoplasm)
   Genes: Cyp3a44

105. Unspecific Monooxygenase
   Arachidonate + Proton + Nicotinamide Adenine Dinucleotide Phosphate - Reduced + Oxygen -> 5,6-Epoxy-8,11,14-eicosatrienoic Acid + Water + Nicotinamide Adenine Dinucleotide Phosphate  (cytoplasm)
   Genes: Cyp3a16

106. Unspecific Monooxygenase
   Arachidonate + Proton + Nicotinamide Adenine Dinucleotide Phosphate - Reduced + Oxygen -> 5,6-Epoxy-8,11,14-eicosatrienoic Acid + Water + Nicotinamide Adenine Dinucleotide Phosphate  (cytoplasm)
   Genes: Cyp2c55

107. Unspecific Monooxygenase
   Arachidonate + Proton + Nicotinamide Adenine Dinucleotide Phosphate - Reduced + Oxygen -> 5,6-Epoxy-8,11,14-eicosatrienoic Acid + Water + Nicotinamide Adenine Dinucleotide Phosphate  (cytoplasm)
   Genes: Cyp2e1

108. Unspecific Monooxygenase
   Arachidonate + Proton + Nicotinamide Adenine Dinucleotide Phosphate - Reduced + Oxygen -> 5,6-Epoxy-8,11,14-eicosatrienoic Acid + Water + Nicotinamide Adenine Dinucleotide Phosphate  (cytoplasm)
   Genes: Cyp2j6

109. Unspecific Monooxygenase
   Arachidonate + Proton + Nicotinamide Adenine Dinucleotide Phosphate - Reduced + Oxygen -> 8,9-Epoxyeicosatrienoic Acid + Water + Nicotinamide Adenine Dinucleotide Phosphate  (cytoplasm)
   Genes: Cyp2d22

Subsystem: Arachidonic acid metabolism